AGORA2 Enterococcus faecalis TX0630: Fatty acid synthesis
Organism: Enterococcus faecalis TX0630
117 reactions and 7 genes.

reaction | equation | compartment | EC | gene rule | PMID
2-methylpropionyl-ACPmalonyl-[acyl-carrier-protein] C-acyltransferase (decarboxylating) | 2-methylpropionyl-ACP,isobutyryl-ACP + proton + Malonyl-[acyl-carrier protein] => 4-methyl-3-oxo-pentanoyl-ACP + acyl carrier protein + Carbon dioxide | cytosol | 2.3.1.41 | (HMPREF9511_RS05885 or HMPREF9511_RS18420) and HMPREF9511_RS18445 | -
4-methyl-3-oxo-pentanoyl-ACPNADP+ oxidoreductase | 4-methyl-3-oxo-pentanoyl-ACP + proton + Nicotinamide adenine dinucleotide phosphate - reduced <=> 4-methyl-3-hydroxy-pentanoyl-ACP + Nicotinamide adenine dinucleotide phosphate | cytosol | 1.1.1.100 | HMPREF9511_RS18425 | -
3-methylbutanoyl-ACPmalonyl-[acyl-carrier-protein] C-acyltransferase (decarboxylating) | 3-methylbutanoyl-ACP,isovaleryl-ACP + proton + Malonyl-[acyl-carrier protein] => 5-methyl-3-oxo-hexanoyl-ACP + acyl carrier protein + Carbon dioxide | cytosol | 2.3.1.41 | (HMPREF9511_RS18420 or HMPREF9511_RS05885) and HMPREF9511_RS18445 | -
5-methyl-3-oxo-hexanoyl-ACPNADP+ oxidoreductase | 5-methyl-3-oxo-hexanoyl-ACP + proton + Nicotinamide adenine dinucleotide phosphate - reduced <=> 5-methyl-3-hydroxy-hexanoyl-ACP + Nicotinamide adenine dinucleotide phosphate | cytosol | 1.1.1.100 | HMPREF9511_RS18425 | -
5-methyl-3-hydroxy-hexanoyl-ACP hydro-lyase | 5-methyl-3-hydroxy-hexanoyl-ACP => 5-methyl-trans-hex-2-enoyl-ACP + Water | cytosol | 4.2.1.59 | - | -
5-methyl-trans-hex-2-enoyl-ACPNAD+ oxidoreductase (A-specific) | 5-methyl-trans-hex-2-enoyl-ACP + proton + Nicotinamide adenine dinucleotide - reduced => 5-methyl-hexanoyl-ACP + Nicotinamide adenine dinucleotide | cytosol | 1.3.1.9 | HMPREF9511_RS05890 | -
5-methyl-hexanoyl-ACPmalonyl-[acyl-carrier-protein] C-acyltransferase (decarboxylating) | 5-methyl-hexanoyl-ACP + proton + Malonyl-[acyl-carrier protein] => 7-methyl-3-oxo-octanoyl-ACP + acyl carrier protein + Carbon dioxide | cytosol | 2.3.1.41 | (HMPREF9511_RS05885 or HMPREF9511_RS18420) and HMPREF9511_RS18445 | -
7-methyl-3-oxo-octanoyl-ACPNADP+ oxidoreductase | 7-methyl-3-oxo-octanoyl-ACP + proton + Nicotinamide adenine dinucleotide phosphate - reduced <=> 7-methyl-3-hydroxy-octanoyl-ACP + Nicotinamide adenine dinucleotide phosphate | cytosol | 1.1.1.100 | HMPREF9511_RS18425 | -
7-methyl-3-hydroxy-octanoyl-ACP hydro-lyase | 7-methyl-3-hydroxy-octanoyl-ACP => 7-methyl-trans-oct-2-enoyl-ACP + Water | cytosol | 4.2.1.59 | - | -
7-methyl-trans-oct-2-enoyl-ACPNAD+ oxidoreductase (A-specific) | 7-methyl-trans-oct-2-enoyl-ACP + proton + Nicotinamide adenine dinucleotide - reduced => 7-methyl-octanoyl-ACP + Nicotinamide adenine dinucleotide | cytosol | 1.3.1.9 | HMPREF9511_RS05890 | -
7-methyl-octanoyl-ACPmalonyl-[acyl-carrier-protein] C-acyltransferase (decarboxylating) | 7-methyl-octanoyl-ACP + proton + Malonyl-[acyl-carrier protein] => 9-methyl-3-oxo-decanoyl-ACP + acyl carrier protein + Carbon dioxide | cytosol | 2.3.1.41 | (HMPREF9511_RS05885 or HMPREF9511_RS18420) and HMPREF9511_RS18445 | -
9-methyl-3-oxo-decanoyl-ACPNADP+ oxidoreductase | 9-methyl-3-oxo-decanoyl-ACP + proton + Nicotinamide adenine dinucleotide phosphate - reduced <=> 9-methyl-3-hydroxy-decanoyl-ACP + Nicotinamide adenine dinucleotide phosphate | cytosol | 1.1.1.100 | HMPREF9511_RS18425 | -
9-methyl-3-hydroxy-decanoyl-ACP hydro-lyase | 9-methyl-3-hydroxy-decanoyl-ACP => 9-methyl-trans-dec-2-enoyl-ACP + Water | cytosol | 4.2.1.59 | - | -
9-methyl-trans-dec-2-enoyl-ACPNAD+ oxidoreductase (A-specific) | 9-methyl-trans-dec-2-enoyl-ACP + proton + Nicotinamide adenine dinucleotide - reduced => 9-methyl-decanoyl-ACP + Nicotinamide adenine dinucleotide | cytosol | 1.3.1.9 | HMPREF9511_RS05890 | -
9-methyl-decanoyl-ACPmalonyl-[acyl-carrier-protein] C-acyltransferase (decarboxylating) | 9-methyl-decanoyl-ACP + proton + Malonyl-[acyl-carrier protein] => 11-methyl-3-oxo-dodecanoyl-ACP + acyl carrier protein + Carbon dioxide | cytosol | 2.3.1.41 | HMPREF9511_RS18445 and (HMPREF9511_RS18420 or HMPREF9511_RS05885) | -
11-methyl-3-oxo-dodecanoyl-ACPNADP+ oxidoreductase | 11-methyl-3-oxo-dodecanoyl-ACP + proton + Nicotinamide adenine dinucleotide phosphate - reduced <=> 11-methyl-3-hydroxy-dodecanoyl-ACP + Nicotinamide adenine dinucleotide phosphate | cytosol | 1.1.1.100 | HMPREF9511_RS18425 | -
11-methyl-3-hydroxy-dodecanoyl-ACP hydro-lyase | 11-methyl-3-hydroxy-dodecanoyl-ACP => 11-methyl-trans-dodec-2-enoyl-ACP + Water | cytosol | 4.2.1.59 | - | -
11-methyl-trans-dodec-2-enoyl-ACPNAD+ oxidoreductase (A-specific) | 11-methyl-trans-dodec-2-enoyl-ACP + proton + Nicotinamide adenine dinucleotide - reduced => 11-methyl-dodecanoyl-ACP + Nicotinamide adenine dinucleotide | cytosol | 1.3.1.9 | HMPREF9511_RS05890 | -
11-methyl-dodecanoyl-ACPmalonyl-[acyl-carrier-protein] C-acyltransferase (decarboxylating) | 11-methyl-dodecanoyl-ACP + proton + Malonyl-[acyl-carrier protein] => 13-methyl-3-oxo-tetra-decanoyl-ACP + acyl carrier protein + Carbon dioxide | cytosol | 2.3.1.41 | HMPREF9511_RS18445 and (HMPREF9511_RS05885 or HMPREF9511_RS18420) | -
13-methyl-3-oxo-tetra-decanoyl-ACPNADP+ oxidoreductase | 13-methyl-3-oxo-tetra-decanoyl-ACP + proton + Nicotinamide adenine dinucleotide phosphate - reduced <=> 13-methyl-3-hydroxy-tetra-decanoyl-ACP + Nicotinamide adenine dinucleotide phosphate | cytosol | 1.1.1.100 | HMPREF9511_RS18425 | -
13-methyl-3-hydroxy-tetra-decanoyl-ACP hydro-lyase | 13-methyl-3-hydroxy-tetra-decanoyl-ACP => 13-methyl-trans-tetra-dec-2-enoyl-ACP + Water | cytosol | 4.2.1.59 | - | -
13-methyl-trans-tetra-dec-2-enoyl-ACPNAD+ oxidoreductase (A-specific) | 13-methyl-trans-tetra-dec-2-enoyl-ACP + proton + Nicotinamide adenine dinucleotide - reduced => 13-methyl-tetra-decanoyl-ACP + Nicotinamide adenine dinucleotide | cytosol | 1.3.1.9 | HMPREF9511_RS05890 | -
13-methyl-tetra-decanoyl-ACPmalonyl-[acyl-carrier-protein] C-acyltransferase (decarboxylating) | 13-methyl-tetra-decanoyl-ACP + proton + Malonyl-[acyl-carrier protein] => 15-methyl-3-oxo-hexa-decanoyl-ACP + acyl carrier protein + Carbon dioxide | cytosol | 2.3.1.41 | HMPREF9511_RS18445 and (HMPREF9511_RS05885 or HMPREF9511_RS18420) | -
15-methyl-3-oxo-hexa-decanoyl-ACPNADP+ oxidoreductase | 15-methyl-3-oxo-hexa-decanoyl-ACP + proton + Nicotinamide adenine dinucleotide phosphate - reduced <=> 15-methyl-3-hydroxy-hexa-decanoyl-ACP + Nicotinamide adenine dinucleotide phosphate | cytosol | 1.1.1.100 | HMPREF9511_RS18425 | -
15-methyl-3-hydroxy-hexa-decanoyl-ACP hydro-lyase | 15-methyl-3-hydroxy-hexa-decanoyl-ACP => 15-methyl-trans-hexa-dec-2-enoyl-ACP + Water | cytosol | 4.2.1.59 | - | -
15-methyl-trans-hexa-dec-2-enoyl-ACPNAD+ oxidoreductase (A-specific) | 15-methyl-trans-hexa-dec-2-enoyl-ACP + proton + Nicotinamide adenine dinucleotide - reduced => 15-methyl-hexa-decanoyl-ACP + Nicotinamide adenine dinucleotide | cytosol | 1.3.1.9 | HMPREF9511_RS05890 | -
4-methyl-3-oxo-hexanoyl-ACPmalonyl-[acyl-carrier-protein] C-acyltransferase (decarboxylating) | 2-methylbutanoyl-ACP,2-methylbutyryl-ACP + proton + Malonyl-[acyl-carrier protein] => 4-methyl-3-oxo-hexanoyl-ACP + acyl carrier protein + Carbon dioxide | cytosol | 2.3.1.41 | (HMPREF9511_RS05885 or HMPREF9511_RS18420) and HMPREF9511_RS18445 | -
4-methyl-3-oxo-hexanoyl-ACPNADP+ oxidoreductase | 4-methyl-3-oxo-hexanoyl-ACP + proton + Nicotinamide adenine dinucleotide phosphate - reduced <=> 4-methyl-3-hydroxy-hexanoyl-ACP + Nicotinamide adenine dinucleotide phosphate | cytosol | 1.1.1.100 | HMPREF9511_RS18425 | -
4-methyl-3-hydroxy-hexanoyl-ACP hydro-lyase | 4-methyl-3-hydroxy-hexanoyl-ACP => 4-methyl-trans-hex-2-enoyl-ACP + Water | cytosol | 4.2.1.59 | - | -
4-methyl-trans-hex-2-enoyl-ACPNAD+ oxidoreductase (A-specific) | 4-methyl-trans-hex-2-enoyl-ACP + proton + Nicotinamide adenine dinucleotide - reduced => 4-methyl-hexanoyl-ACP + Nicotinamide adenine dinucleotide | cytosol | 1.3.1.9 | HMPREF9511_RS05890 | -
4-methyl-hexanoyl-ACPmalonyl-[acyl-carrier-protein] C-acyltransferase (decarboxylating) | 4-methyl-hexanoyl-ACP + proton + Malonyl-[acyl-carrier protein] => 6-methyl-3-oxo-octanoyl-ACP + acyl carrier protein + Carbon dioxide | cytosol | 2.3.1.41 | HMPREF9511_RS18445 and (HMPREF9511_RS05885 or HMPREF9511_RS18420) | -
6-methyl-3-oxo-octanoyl-ACPNADP+ oxidoreductase | 6-methyl-3-oxo-octanoyl-ACP + proton + Nicotinamide adenine dinucleotide phosphate - reduced <=> 6-methyl-3-hydroxy-octanoyl-ACP + Nicotinamide adenine dinucleotide phosphate | cytosol | 1.1.1.100 | HMPREF9511_RS18425 | -
6-methyl-3-hydroxy-octanoyl-ACP hydro-lyase | 6-methyl-3-hydroxy-octanoyl-ACP => 6-methyl-trans-oct-2-enoyl-ACP + Water | cytosol | 4.2.1.59 | - | -
6-methyl-trans-oct-2-enoyl-ACPNAD+ oxidoreductase (A-specific) | 6-methyl-trans-oct-2-enoyl-ACP + proton + Nicotinamide adenine dinucleotide - reduced => 6-methyl-octanoyl-ACP + Nicotinamide adenine dinucleotide | cytosol | 1.3.1.9 | HMPREF9511_RS05890 | -
6-methyl-octanoyl-ACPmalonyl-[acyl-carrier-protein] C-acyltransferase (decarboxylating) | 6-methyl-octanoyl-ACP + proton + Malonyl-[acyl-carrier protein] => 8-methyl-3-oxo-decanoyl-ACP + acyl carrier protein + Carbon dioxide | cytosol | 2.3.1.41 | HMPREF9511_RS18445 and (HMPREF9511_RS18420 or HMPREF9511_RS05885) | -
8-methyl-3-oxo-decanoyl-ACPNADP+ oxidoreductase | 8-methyl-3-oxo-decanoyl-ACP + proton + Nicotinamide adenine dinucleotide phosphate - reduced <=> 8-methyl-3-hydroxy-decanoyl-ACP + Nicotinamide adenine dinucleotide phosphate | cytosol | 1.1.1.100 | HMPREF9511_RS18425 | -
8-methyl-3-hydroxy-decanoyl-ACP hydro-lyase | 8-methyl-3-hydroxy-decanoyl-ACP => 8-methyl-trans-dec-2-enoyl-ACP + Water | cytosol | 4.2.1.59 | - | -
8-methyl-trans-dec-2-enoyl-ACPNAD+ oxidoreductase (A-specific) | 8-methyl-trans-dec-2-enoyl-ACP + proton + Nicotinamide adenine dinucleotide - reduced => 8-methyl-decanoyl-ACP + Nicotinamide adenine dinucleotide | cytosol | 1.3.1.9 | HMPREF9511_RS05890 | -
8-methyl-decanoyl-ACPmalonyl-[acyl-carrier-protein] C-acyltransferase (decarboxylating) | 8-methyl-decanoyl-ACP + proton + Malonyl-[acyl-carrier protein] => 10-methyl-3-oxo-dodecanoyl-ACP + acyl carrier protein + Carbon dioxide | cytosol | 2.3.1.41 | HMPREF9511_RS18445 and (HMPREF9511_RS18420 or HMPREF9511_RS05885) | -
10-methyl-3-oxo-dodecanoyl-ACPNADP+ oxidoreductase | 10-methyl-3-oxo-dodecanoyl-ACP + proton + Nicotinamide adenine dinucleotide phosphate - reduced <=> 10-methyl-3-hydroxy-dodecanoyl-ACP + Nicotinamide adenine dinucleotide phosphate | cytosol | 1.1.1.100 | HMPREF9511_RS18425 | -
10-methyl-3-hydroxy-dodecanoyl-ACP hydro-lyase | 10-methyl-3-hydroxy-dodecanoyl-ACP => 10-methyl-trans-dodec-2-enoyl-ACP + Water | cytosol | 4.2.1.59 | - | -
10-methyl-trans-dodec-2-enoyl-ACPNAD+ oxidoreductase (A-specific) | 10-methyl-trans-dodec-2-enoyl-ACP + proton + Nicotinamide adenine dinucleotide - reduced => 10-methyl-dodecanoyl-ACP + Nicotinamide adenine dinucleotide | cytosol | 1.3.1.9 | HMPREF9511_RS05890 | -
10-methyl-dodecanoyl-ACPmalonyl-[acyl-carrier-protein] C-acyltransferase (decarboxylating) | 10-methyl-dodecanoyl-ACP + proton + Malonyl-[acyl-carrier protein] => 12-methyl-3-oxo-tetra-decanoyl-ACP + acyl carrier protein + Carbon dioxide | cytosol | 2.3.1.41 | HMPREF9511_RS18445 and (HMPREF9511_RS05885 or HMPREF9511_RS18420) | -
12-methyl-3-oxo-tetra-decanoyl-ACPNADP+ oxidoreductase | 12-methyl-3-oxo-tetra-decanoyl-ACP + proton + Nicotinamide adenine dinucleotide phosphate - reduced <=> 12-methyl-3-hydroxy-tetra-decanoyl-ACP + Nicotinamide adenine dinucleotide phosphate | cytosol | 1.1.1.100 | HMPREF9511_RS18425 | -
12-methyl-3-hydroxy-tetra-decanoyl-ACP hydro-lyase | 12-methyl-3-hydroxy-tetra-decanoyl-ACP => 12-methyl-trans-tetra-dec-2-enoyl-ACP + Water | cytosol | 4.2.1.59 | - | -
12-methyl-trans-tetra-dec-2-enoyl-ACPNAD+ oxidoreductase (A-specific) | 12-methyl-trans-tetra-dec-2-enoyl-ACP + proton + Nicotinamide adenine dinucleotide - reduced => 12-methyl-tetra-decanoyl-ACP + Nicotinamide adenine dinucleotide | cytosol | 1.3.1.9 | HMPREF9511_RS05890 | -
12-methyl-tetra-decanoyl-ACPmalonyl-[acyl-carrier-protein] C-acyltransferase (decarboxylating) | 12-methyl-tetra-decanoyl-ACP + proton + Malonyl-[acyl-carrier protein] => 14-methyl-3-oxo-hexa-decanoyl-ACP + acyl carrier protein + Carbon dioxide | cytosol | 2.3.1.41 | (HMPREF9511_RS18420 or HMPREF9511_RS05885) and HMPREF9511_RS18445 | -
14-methyl-3-oxo-hexa-decanoyl-ACPNADP+ oxidoreductase | 14-methyl-3-oxo-hexa-decanoyl-ACP + proton + Nicotinamide adenine dinucleotide phosphate - reduced <=> 14-methyl-3-hydroxy-hexa-decanoyl-ACP + Nicotinamide adenine dinucleotide phosphate | cytosol | 1.1.1.100 | HMPREF9511_RS18425 | -
14-methyl-3-hydroxy-hexa-decanoyl-ACP hydro-lyase | 14-methyl-3-hydroxy-hexa-decanoyl-ACP => 14-methyl-trans-hexa-dec-2-enoyl-ACP + Water | cytosol | 4.2.1.59 | - | -
14-methyl-trans-hexa-dec-2-enoyl-ACPNAD+ oxidoreductase (A-specific) | 14-methyl-trans-hexa-dec-2-enoyl-ACP + proton + Nicotinamide adenine dinucleotide - reduced => 14-methyl-hexa-decanoyl-ACP + Nicotinamide adenine dinucleotide | cytosol | 1.3.1.9 | HMPREF9511_RS05890 | -
10-methyl-trans-undec-2-enoyl-ACPNAD+ oxidoreductase (A-specific) | 10-methyl-trans-undec-2-enoyl-ACP + proton + Nicotinamide adenine dinucleotide - reduced => 10-methyl-undecanoyl-ACP + Nicotinamide adenine dinucleotide | cytosol | 1.3.1.9 | HMPREF9511_RS05890 | -
10-methyl-undecanoyl-ACPmalonyl-[acyl-carrier-protein] C-acyltransferase (decarboxylating) | 10-methyl-undecanoyl-ACP + proton + Malonyl-[acyl-carrier protein] => 12-methyl-3-oxo-tridecanoyl-ACP + acyl carrier protein + Carbon dioxide | cytosol | 2.3.1.41 | HMPREF9511_RS18445 and (HMPREF9511_RS18420 or HMPREF9511_RS05885) | -
12-methyl-3-oxo-tridecanoyl-ACPNADP+ oxidoreductase | 12-methyl-3-oxo-tridecanoyl-ACP + proton + Nicotinamide adenine dinucleotide phosphate - reduced <=> 12-methyl-3-hydroxy-tridecanoyl-ACP + Nicotinamide adenine dinucleotide phosphate | cytosol | 1.1.1.100 | HMPREF9511_RS18425 | -
12-methyl-trans-tridec-2-enoyl-ACPNAD+ oxidoreductase (A-specific) | 12-methyl-trans-tridec-2-enoyl-ACP + proton + Nicotinamide adenine dinucleotide - reduced => 12-methyl-tridecanoyl-ACP + Nicotinamide adenine dinucleotide | cytosol | 1.3.1.9 | HMPREF9511_RS05890 | -
12-methyl-tridecanoyl-ACPmalonyl-[acyl-carrier-protein] C-acyltransferase (decarboxylating) | 12-methyl-tridecanoyl-ACP + proton + Malonyl-[acyl-carrier protein] => 14-methyl-3-oxo-pentadecanoyl-ACP + acyl carrier protein + Carbon dioxide | cytosol | 2.3.1.41 | (HMPREF9511_RS05885 or HMPREF9511_RS18420) and HMPREF9511_RS18445 | -
14-methyl-3-oxo-pentadecanoyl-ACPNADP+ oxidoreductase | 14-methyl-3-oxo-pentadecanoyl-ACP + proton + Nicotinamide adenine dinucleotide phosphate - reduced <=> 14-methyl-3-hydroxy-pentadecanoyl-ACP + Nicotinamide adenine dinucleotide phosphate | cytosol | 1.1.1.100 | HMPREF9511_RS18425 | -
14-methyl-trans-pentadec-2-enoyl-ACPNAD+ oxidoreductase (A-specific) | 14-methyl-trans-pentadec-2-enoyl-ACP + proton + Nicotinamide adenine dinucleotide - reduced => 14-methyl-pentadecanoyl-ACP + Nicotinamide adenine dinucleotide | cytosol | 1.3.1.9 | HMPREF9511_RS05890 | -
4-methyl-trans-pent-2-enoyl-ACPNAD+ oxidoreductase (A-specific) | 4-methyl-trans-pent-2-enoyl-ACP + proton + Nicotinamide adenine dinucleotide - reduced => 4-methyl-pentanoyl-ACP + Nicotinamide adenine dinucleotide | cytosol | 1.3.1.9 | HMPREF9511_RS05890 | -
4-methyl-pentanoyl-ACPmalonyl-[acyl-carrier-protein] C-acyltransferase (decarboxylating) | 4-methyl-pentanoyl-ACP + proton + Malonyl-[acyl-carrier protein] => 6-methyl-3-oxo-heptanoyl-ACP + acyl carrier protein + Carbon dioxide | cytosol | 2.3.1.41 | (HMPREF9511_RS18420 or HMPREF9511_RS05885) and HMPREF9511_RS18445 | -
6-methyl-3-oxo-heptanoyl-ACPNADP+ oxidoreductase | 6-methyl-3-oxo-heptanoyl-ACP + proton + Nicotinamide adenine dinucleotide phosphate - reduced <=> 6-methyl-3-hydroxy-heptanoyl-ACP + Nicotinamide adenine dinucleotide phosphate | cytosol | 1.1.1.100 | HMPREF9511_RS18425 | -
6-methyl-trans-hept-2-enoyl-ACPNAD+ oxidoreductase (A-specific) | 6-methyl-trans-hept-2-enoyl-ACP + proton + Nicotinamide adenine dinucleotide - reduced => 6-methyl-heptanoyl-ACP + Nicotinamide adenine dinucleotide | cytosol | 1.3.1.9 | HMPREF9511_RS05890 | -
6-methyl-heptanoyl-ACPmalonyl-[acyl-carrier-protein] C-acyltransferase (decarboxylating) | 6-methyl-heptanoyl-ACP + proton + Malonyl-[acyl-carrier protein] => 8-methyl-3-oxo-nonanoyl-ACP + acyl carrier protein + Carbon dioxide | cytosol | 2.3.1.41 | HMPREF9511_RS18445 and (HMPREF9511_RS05885 or HMPREF9511_RS18420) | -
8-methyl-3-oxo-nonanoyl-ACPNADP+ oxidoreductase | 8-methyl-3-oxo-nonanoyl-ACP + proton + Nicotinamide adenine dinucleotide phosphate - reduced <=> 8-methyl-3-hydroxy-nonanoyl-ACP + Nicotinamide adenine dinucleotide phosphate | cytosol | 1.1.1.100 | HMPREF9511_RS18425 | -
8-methyl-trans-non-2-enoyl-ACPNAD+ oxidoreductase (A-specific) | 8-methyl-trans-non-2-enoyl-ACP + proton + Nicotinamide adenine dinucleotide - reduced => 8-methyl-nonanoyl-ACP + Nicotinamide adenine dinucleotide | cytosol | 1.3.1.9 | HMPREF9511_RS05890 | -
8-methyl-nonanoyl-ACPmalonyl-[acyl-carrier-protein] C-acyltransferase (decarboxylating) | 8-methyl-nonanoyl-ACP + proton + Malonyl-[acyl-carrier protein] => 10-methyl-3-oxo-undecanoyl-ACP + acyl carrier protein + Carbon dioxide | cytosol | 2.3.1.41 | HMPREF9511_RS18445 and (HMPREF9511_RS05885 or HMPREF9511_RS18420) | -
10-methyl-3-oxo-undecanoyl-ACPNADP+ oxidoreductase | 10-methyl-3-oxo-undecanoyl-ACP + proton + Nicotinamide adenine dinucleotide phosphate - reduced <=> 10-methyl-3-hydroxy-undecanoyl-ACP + Nicotinamide adenine dinucleotide phosphate | cytosol | 1.1.1.100 | HMPREF9511_RS18425 | -
3-hydroxyacyl-CoA dehydratase (3-hydroxybutanoyl-CoA) | (S)-3-hydroxybutanoyl-CoA(4-) <=> crotonoyl-CoA(4-) + Water | cytosol | 4.2.1.17 | WP_002357164.1 | -
3-hydroxyacyl-CoA dehydratase (3-hydroxyisobutyryl-CoA) | 2-Methylprop-2-enoyl-CoA + Water => (S)-3-Hydroxyisobutyryl-CoA | cytosol | 4.2.1.17 | WP_002357164.1 | -
3-hydroxyacyl-CoA dehydratase (3-hydroxyoctanoyl-CoA) | (S)-3-Hydroxyoctanoyl-CoA <=> Water + trans-Oct-2-enoyl-CoA | cytosol | 4.2.1.17 | WP_002357164.1 | -
3-hydroxyacyl-CoA dehydratase (3-hydroxydecanoyl-CoA) | (S)-3-Hydroxydecanoyl-CoA <=> trans-Dec-2-enoyl-CoA + Water | cytosol | 4.2.1.17 | WP_002357164.1 | -
3-hydroxyacyl-CoA dehydratase (3-hydroxydodecanoyl-CoA) | (S)-3-Hydroxydodecanoyl-CoA <=> trans-Dodec-2-enoyl-CoA + Water | cytosol | 4.2.1.17 | WP_002357164.1 | -
3-hydroxyacyl-CoA dehydratase (3-hydroxytetradecanoyl-CoA) | (S)-3-Hydroxytetradecanoyl-CoA <=> Water + trans-Tetradec-2-enoyl-CoA | cytosol | 4.2.1.17 | WP_002357164.1 | -
3-hydroxyacyl-CoA dehydratase (3-hydroxyhexadecanoyl-CoA) | (S)-3-Hydroxyhexadecanoyl-CoA <=> Water + trans-Hexadec-2-enoyl-CoA | cytosol | 4.2.1.17 | WP_002357164.1 | -
2-Methylprop-2-enoyl-CoA (2-Methylbut-2-enoyl-CoA) | 2-methylcrotonoyl-CoA(4-) + Water <=> (2S,3S)-3-hydroxy-2-methylbutanoyl-CoA(4-) | cytosol | 4.2.1.17 | WP_002357164.1 | -
Fatty-Acid- Coenzyme A Ligase (Tetradecanoate) | ATP + Coenzyme A + tetradecanoate (n-C14:0) => AMP + Diphosphate + Tetradecanoyl-CoA (n-C14:0CoA) | cytosol | 6.2.1.3 | HMPREF9511_RS20265 | -
C160 Fatty Acid Activation | ATP + Coenzyme A + Hexadecanoate (n-C16:0) => AMP + Palmitoyl-CoA (n-C16:0CoA) + Diphosphate | cytosol | 6.2.1.3 | HMPREF9511_RS20265 | -
Fatty-Acid- Coenzyme A Ligase (Hexadecenoate) | ATP + Coenzyme A + Hexadecenoate (n-C16:1) <=> AMP + Hexadecenoyl-CoA (n-C16:1CoA) + Diphosphate | cytosol | - | HMPREF9511_RS20265 | -
C180 Fatty Acid Activation | ATP + Coenzyme A + octadecanoate (n-C18:0) => AMP + Diphosphate + Stearoyl-CoA (n-C18:0CoA) | cytosol | 6.2.1.3 | HMPREF9511_RS20265 | -
C181 Fatty Acid Activation | ATP + Coenzyme A + octadecenoate (n-C18:1) => AMP + Octadecenoyl-CoA (n-C18:1CoA) + Diphosphate | cytosol | 6.2.1.3 | HMPREF9511_RS20265 | -
fatty-acid--CoA ligase (ANTEISO15) | ATP + Coenzyme A + Fatty acid (Anteiso-C15:0) <=> fa4coa,Anteiso-C15:0 CoA Anteisopentadecanoyl-CoA + AMP + Diphosphate | cytosol | 6.2.1.3 | HMPREF9511_RS20265 | -
fatty-acid--CoA ligase (ANTEISO17) | ATP + Coenzyme A + Fatty acid (Anteiso-C17:0) <=> fa12coa,Anteiso-C17:0 CoA Anteisoheptadecanoyl-CoA + AMP + Diphosphate | cytosol | 6.2.1.3 | HMPREF9511_RS20265 | -
fatty-acid--CoA ligase (ISO14) | ATP + Coenzyme A + Fatty acid (Iso-C14:0) <=> AMP + fa1coa,Iso-C14:0 CoA Isotetradecanoyl-CoA + Diphosphate | cytosol | 6.2.1.3 | HMPREF9511_RS20265 | -
fatty-acid--CoA ligase (ISO15) | ATP + Coenzyme A + Fatty acid (Iso-C15:0) <=> AMP + fa3coa,Iso-C15:0 CoA Isopentadecanoyl-CoA + Diphosphate | cytosol | 6.2.1.3 | HMPREF9511_RS20265 | -
fatty-acid--CoA ligase (ISO16) | ATP + Coenzyme A + Fatty acid (iso-C16:0) <=> AMP + fa6coa,Iso-C16:0 CoA Isohexadecanoyl-CoA + Diphosphate | cytosol | 6.2.1.3 | HMPREF9511_RS20265 | -
fatty-acid--CoA ligase (ISO17) | ATP + Coenzyme A + Fatty acid (Iso-C17:0) <=> AMP + fa11coa, Iso-C17:0 CoA Isoheptadecanoyl-CoA + Diphosphate | cytosol | 6.2.1.3 | HMPREF9511_RS20265 | -
beta-ketoacyl-ACP synthase | Acetyl-ACP + proton + Malonyl-[acyl-carrier protein] => acyl carrier protein + Acetoacetyl-ACP + Carbon dioxide | cytosol | 2.3.1.41 | (HMPREF9511_RS18420 or HMPREF9511_RS05885) and HMPREF9511_RS18445 | -
3-oxoacyl-[acyl-carrier-protein] reductase (n-C4:0) | Acetoacetyl-ACP + proton + Nicotinamide adenine dinucleotide phosphate - reduced <=> (3R)-3-Hydroxyacyl-[acyl-carrier protein] + Nicotinamide adenine dinucleotide phosphate | cytosol | 1.1.1.100 | HMPREF9511_RS18425 | -
3-hydroxyacyl-[acyl-carrier-protein] dehydratase (n-C4:0) | (3R)-3-Hydroxyacyl-[acyl-carrier protein] => But-2-enoyl-[acyl-carrier protein] + Water | cytosol | 4.2.1.59 | - | -
enoyl-[acyl-carrier-protein] reductase (NADH) (n-C4:0) | But-2-enoyl-[acyl-carrier protein] + proton + Nicotinamide adenine dinucleotide - reduced => Butyryl-ACP (n-C4:0ACP) + Nicotinamide adenine dinucleotide | cytosol | 1.3.1.9 | HMPREF9511_RS05890 | -
3-oxoacyl-[acyl-carrier-protein] synthase (n-C6:0) | Butyryl-ACP (n-C4:0ACP) + proton + Malonyl-[acyl-carrier protein] => 3-Oxohexanoyl-[acyl-carrier protein] + acyl carrier protein + Carbon dioxide | cytosol | 2.3.1.41 | HMPREF9511_RS18445 and (HMPREF9511_RS05885 or HMPREF9511_RS18420) | -
3-oxoacyl-[acyl-carrier-protein] reductase (n-C6:0) | 3-Oxohexanoyl-[acyl-carrier protein] + proton + Nicotinamide adenine dinucleotide phosphate - reduced <=> (R)-3-Hydroxyhexanoyl-[acyl-carrier protein] + Nicotinamide adenine dinucleotide phosphate | cytosol | 1.1.1.100 | HMPREF9511_RS18425 | -
3-hydroxyacyl-[acyl-carrier-protein] dehydratase (n-C6:0) | (R)-3-Hydroxyhexanoyl-[acyl-carrier protein] => Water + trans-Hex-2-enoyl-[acyl-carrier protein] | cytosol | 4.2.1.59 | - | -
enoyl-[acyl-carrier-protein] reductase (NADH) (n-C6:0) | proton + Nicotinamide adenine dinucleotide - reduced + trans-Hex-2-enoyl-[acyl-carrier protein] => Hexanoyl-ACP (n-C6:0ACP) + Nicotinamide adenine dinucleotide | cytosol | 1.3.1.9 | HMPREF9511_RS05890 | -
3-oxoacyl-[acyl-carrier-protein] synthase (n-C8:0) | proton + Hexanoyl-ACP (n-C6:0ACP) + Malonyl-[acyl-carrier protein] => 3-Oxooctanoyl-[acyl-carrier protein] + acyl carrier protein + Carbon dioxide | cytosol | 2.3.1.41 | HMPREF9511_RS18445 and (HMPREF9511_RS18420 or HMPREF9511_RS05885) | -
3-oxoacyl-[acyl-carrier-protein] reductase (n-C8:0) | 3-Oxooctanoyl-[acyl-carrier protein] + proton + Nicotinamide adenine dinucleotide phosphate - reduced <=> (R)-3-Hydroxyoctanoyl-[acyl-carrier protein] + Nicotinamide adenine dinucleotide phosphate | cytosol | 1.1.1.100 | HMPREF9511_RS18425 | -
3-hydroxyacyl-[acyl-carrier-protein] dehydratase (n-C8:0) | (R)-3-Hydroxyoctanoyl-[acyl-carrier protein] => Water + trans-Oct-2-enoyl-[acyl-carrier protein] | cytosol | 4.2.1.59 | - | -
enoyl-[acyl-carrier-protein] reductase (NADH) (n-C8:0) | proton + Nicotinamide adenine dinucleotide - reduced + trans-Oct-2-enoyl-[acyl-carrier protein] => Nicotinamide adenine dinucleotide + Octanoyl-ACP (n-C8:0ACP) | cytosol | 1.3.1.9 | HMPREF9511_RS05890 | -
3-oxoacyl-[acyl-carrier-protein] synthase (n-C10:0) | proton + Malonyl-[acyl-carrier protein] + Octanoyl-ACP (n-C8:0ACP) => 3-Oxodecanoyl-[acyl-carrier protein] + acyl carrier protein + Carbon dioxide | cytosol | 2.3.1.41 | (HMPREF9511_RS05885 or HMPREF9511_RS18420) and HMPREF9511_RS18445 | -
3-oxoacyl-[acyl-carrier-protein] reductase (n-C10:0) | 3-Oxodecanoyl-[acyl-carrier protein] + proton + Nicotinamide adenine dinucleotide phosphate - reduced <=> (R)-3-Hydroxydecanoyl-[acyl-carrier protein] + Nicotinamide adenine dinucleotide phosphate | cytosol | 1.1.1.100 | HMPREF9511_RS18425 | -
3-hydroxyacyl-[acyl-carrier-protein] dehydratase (n-C10:0) | (R)-3-Hydroxydecanoyl-[acyl-carrier protein] => Water + trans-Dec-2-enoyl-[acyl-carrier protein] | cytosol | 4.2.1.59 | - | -
enoyl-[acyl-carrier-protein] reductase (NADH) (n-C10:0) | proton + Nicotinamide adenine dinucleotide - reduced + trans-Dec-2-enoyl-[acyl-carrier protein] => Decanoyl-ACP (n-C10:0ACP) + Nicotinamide adenine dinucleotide | cytosol | 1.3.1.9 | HMPREF9511_RS05890 | -
3-oxoacyl-[acyl-carrier-protein] synthase (n-C12:0) | Decanoyl-ACP (n-C10:0ACP) + proton + Malonyl-[acyl-carrier protein] => 3-Oxododecanoyl-[acyl-carrier protein] + acyl carrier protein + Carbon dioxide | cytosol | 2.3.1.41 | (HMPREF9511_RS18420 or HMPREF9511_RS05885) and HMPREF9511_RS18445 | -
3-oxoacyl-[acyl-carrier-protein] reductase (n-C12:0) | 3-Oxododecanoyl-[acyl-carrier protein] + proton + Nicotinamide adenine dinucleotide phosphate - reduced <=> (R)-3-Hydroxydodecanoyl-[acyl-carrier protein] + Nicotinamide adenine dinucleotide phosphate | cytosol | 1.1.1.100 | HMPREF9511_RS18425 | -
3-hydroxyacyl-[acyl-carrier-protein] dehydratase (n-C12:0) | (R)-3-Hydroxydodecanoyl-[acyl-carrier protein] => Water + trans-Dodec-2-enoyl-[acyl-carrier protein] | cytosol | 4.2.1.59 | - | -
enoyl-[acyl-carrier-protein] reductase (NADH) (n-C12:0) | proton + Nicotinamide adenine dinucleotide - reduced + trans-Dodec-2-enoyl-[acyl-carrier protein] => Dodecanoyl-ACP (n-C12:0ACP) + Nicotinamide adenine dinucleotide | cytosol | 1.3.1.9 | HMPREF9511_RS05890 | -
3-oxoacyl-[acyl-carrier-protein] synthase (n-C14:0) | Dodecanoyl-ACP (n-C12:0ACP) + proton + Malonyl-[acyl-carrier protein] => 3-Oxotetradecanoyl-[acyl-carrier protein] + acyl carrier protein + Carbon dioxide | cytosol | 2.3.1.41 | (HMPREF9511_RS18420 or HMPREF9511_RS05885) and HMPREF9511_RS18445 | -
3-oxoacyl-[acyl-carrier-protein] reductase (n-C14:0) | 3-Oxotetradecanoyl-[acyl-carrier protein] + proton + Nicotinamide adenine dinucleotide phosphate - reduced <=> (R)-3-Hydroxytetradecanoyl-[acyl-carrier protein] + Nicotinamide adenine dinucleotide phosphate | cytosol | 1.1.1.100 | HMPREF9511_RS18425 | -
3-hydroxyacyl-[acyl-carrier-protein] dehydratase (n-C14:0) | (R)-3-Hydroxytetradecanoyl-[acyl-carrier protein] => Water + trans-Tetradec-2-enoyl-[acyl-carrier protein] | cytosol | 4.2.1.59 | - | -
enoyl-[acyl-carrier-protein] reductase (NADH) (n-C14:0) | proton + Nicotinamide adenine dinucleotide - reduced + trans-Tetradec-2-enoyl-[acyl-carrier protein] => Myristoyl-ACP (n-C14:0ACP) + Nicotinamide adenine dinucleotide | cytosol | 1.3.1.9 | HMPREF9511_RS05890 | -
3-oxoacyl-[acyl-carrier-protein] synthase (n-C16:0) | proton + Malonyl-[acyl-carrier protein] + Myristoyl-ACP (n-C14:0ACP) => 3-Oxohexadecanoyl-[acyl-carrier protein] + acyl carrier protein + Carbon dioxide | cytosol | 2.3.1.41 | (HMPREF9511_RS05885 or HMPREF9511_RS18420) and HMPREF9511_RS18445 | -
3-oxoacyl-[acyl-carrier-protein] reductase (n-C16:0) | 3-Oxohexadecanoyl-[acyl-carrier protein] + proton + Nicotinamide adenine dinucleotide phosphate - reduced <=> R-3-hydroxypalmitoyl-[acyl-carrier protein] + Nicotinamide adenine dinucleotide phosphate | cytosol | 1.1.1.100 | HMPREF9511_RS18425 | -
3-hydroxyacyl-[acyl-carrier-protein] dehydratase (n-C16:0) | R-3-hydroxypalmitoyl-[acyl-carrier protein] => Water + trans-Hexadec-2-enoyl-[acyl-carrier protein] | cytosol | 4.2.1.59 | - | -
enoyl-[acyl-carrier-protein] reductase (NADH) (n-C16:0) | proton + Nicotinamide adenine dinucleotide - reduced + trans-Hexadec-2-enoyl-[acyl-carrier protein] => Nicotinamide adenine dinucleotide + Palmitoyl-ACP (n-C16:0ACP) | cytosol | 1.3.1.9 | HMPREF9511_RS05890 | -
3-oxoacyl-[acyl-carrier-protein] synthase (n-C18:0) | proton + Malonyl-[acyl-carrier protein] + Palmitoyl-ACP (n-C16:0ACP) => 3-Oxooctadecanoyl-[acyl-carrier protein] + acyl carrier protein + Carbon dioxide | cytosol | 2.3.1.41 | HMPREF9511_RS18445 and (HMPREF9511_RS05885 or HMPREF9511_RS18420) | -
3-oxoacyl-[acyl-carrier-protein] reductase (n-C18:0) | 3-Oxooctadecanoyl-[acyl-carrier protein] + proton + Nicotinamide adenine dinucleotide phosphate - reduced <=> (R)-3-Hydroxyoctadecanoyl-[acyl-carrier protein] + Nicotinamide adenine dinucleotide phosphate | cytosol | 1.1.1.100 | HMPREF9511_RS18425 | -
3-hydroxyacyl-[acyl-carrier-protein] dehydratase (n-C18:0) | (R)-3-Hydroxyoctadecanoyl-[acyl-carrier protein] => Water + trans-octadec-2-enoyl-[acyl-carrier protein] | cytosol | 4.2.1.59 | - | -
enoyl-[acyl-carrier-protein] reductase (NADH) (n-C18:0) | proton + Nicotinamide adenine dinucleotide - reduced + trans-octadec-2-enoyl-[acyl-carrier protein] => Nicotinamide adenine dinucleotide + Octadecanoyl-ACP (n-C18:0ACP) | cytosol | 1.3.1.9 | HMPREF9511_RS05890 | -

Genes: HMPREF9511_RS18425, HMPREF9511_RS05885, HMPREF9511_RS18420, HMPREF9511_RS18445, HMPREF9511_RS05890, WP_002357164.1, HMPREF9511_RS20265